# Sulfur cycle - Pseudolabrys taiwanensis
KEGG pathway ptaw01320
Organism: Pseudolabrys taiwanensis (Prokaryotes > Bacteria > Alphaproteobacteria > Pseudolabrys)
The steps and any description are KEGG's general ones. This genome's genes are matched to them by orthology.
Class: Pathway map

Sulfur is one of the six most common chemical elements CHNOPS that constitute living organisms. This map shows a biogeochemical cycle of sulfur compounds and how different microorganisms are responsible for chemical transformations under different environments including atmospheric, hydrospheric and lithospheric environments. Details of chemical reactions and responsible enzymes are shown in map00920 for Sulfur metabolism. Here chemical transformations are represented by KEGG modules, including sulfur reduction from elemental sulfur to hydrogen sulfide by sulfur-reducing bacteria and archaea, sulfide oxidation from hydrogen sulfide to elemental sulfur by sulfur-oxidizing phototrophs, sulfur oxidataion from thiosulfate to sulfate by sulfur-oxidizing chemotrophs, dissimilatory sulfate reduction by sulfate-reducing bacteria and archaea, and assimilatory sulfate reduction by both prokaryotes and eukaryotes excluding animals.

Assimilatory sulfate reduction, sulfate => H2S (module M00176, complete in this genome)
1. Sulfate => Adenylyl sulfate. ATP + Sulfate <=> Diphosphate + Adenylyl sulfate (R00529, EC 2.7.7.4). Catalysed by bifunctional enzyme CysN/CysC: DW352_00220; sulfate adenylyltransferase subunit 2: DW352_00215.
2. Adenylyl sulfate => 3'-Phosphoadenylyl sulfate. ATP + Adenylyl sulfate <=> ADP + 3'-Phosphoadenylyl sulfate (R00509, EC 2.7.1.25). Catalysed by bifunctional enzyme CysN/CysC: DW352_00220.
3. 3'-Phosphoadenylyl sulfate => Sulfite. Thioredoxin + 3'-Phosphoadenylyl sulfate <=> Thioredoxin disulfide + Sulfite + Adenosine 3',5'-bisphosphate (R02021, EC 1.8.4.8). Catalysed by phosphoadenosine phosphosulfate reductase: DW352_06835.
4. Sulfite => Hydrogen sulfide. Hydrogen sulfide + 3 NADP+ + 3 H2O <=> Sulfite + 3 NADPH + 3 H+ (R00858, EC 1.8.1.2). Catalysed by sulfite reductase (NADPH) flavoprotein alpha-component: DW352_23125, DW352_26135; sulfite reductase (NADPH) hemoprotein beta-component: DW352_26140.

Further reactions
- Thiosulfate => Tetrathionate. 2 Thiosulfate + 2 Ferricytochrome c <=> Tetrathionate + 2 Ferrocytochrome c (R00029, EC 1.8.2.2). Catalysed by thiosulfate dehydrogenase: DW352_17740.
- Thiosulfate => Sulfate. Thiosulfate + 5 H2O + 8 Ferricytochrome c <=> 2 Sulfate + 8 Ferrocytochrome c + 10 H+ (R10151). Catalysed by sulfane dehydrogenase subunit SoxC: soxC (DW352_16120); S-disulfanyl-L-cysteine oxidoreductase SoxD: DW352_16125.
- Hydrogen sulfide => L-Cysteine. O-Acetyl-L-serine + Hydrogen sulfide <=> L-Cysteine + Acetate (R00897, EC 2.5.1.47). Catalysed by cysteine synthase: DW352_04300, cysK (DW352_04695).

Modules complete in this genome
- Cysteine biosynthesis, serine => cysteine (M00021)
- Assimilatory sulfate reduction, sulfate => H2S (M00176)
